Alanine and Aspartate Metabolism in an organism or community that the file does not name
Subsystem of SRR9220806.asm1 (Gibbons-Lab/2021_microbiome_course_data), a genome-scale metabolic model of an organism or community that the file does not name. It holds 6 reactions and 11 genes.
The model file names no subsystems; reactions are grouped by the subsystem or pathway that their identifiers have in BiGG, VMH, KEGG or MetaCyc, so a group may be only a fragment of its pathway.

- L-Alanine <-> D-Alanine in the cytosol. Alanine racemase (EC 5.1.1.1), encoded by k141_17_13 or k141_18_577.
- 2-Oxoglutarate + L-Alanine <-> L-Glutamate + Pyruvate in the cytosol. L-alanine transaminase (EC 2.6.1.2), encoded by k141_14_59 or k141_18_180 or k141_18_563 or k141_7_46.
- 2-Oxoglutarate + L-Aspartate <-> L-Glutamate + Oxaloacetate in the cytosol. Aspartate transaminase (EC 2.6.1.1), encoded by k141_14_106 or k141_14_59 or k141_18_180 or k141_7_46.
- L-Asparagine + H2O -> L-Aspartate + Ammonium in the cytosol. L-asparaginase (EC 3.5.1.1, 3.5.1.38, 3.5.5.4), encoded by k141_11_1 or k141_18_269 or k141_1_70.
- L-Aspartate + ATP + L-Glutamine + H2O -> AMP + L-Asparagine + L-Glutamate + H+ + Diphosphate in the cytosol. Asparagine synthase (glutamine-hydrolysing) (EC 6.3.5.4), encoded by k141_18_269.
- L-Aspartate + H2O + O2 -> Hydrogen peroxide + Ammonium + Oxaloacetate in the cytosol. L-aspartate oxidase (EC 1.4.3.16, 1.4.3.2), encoded by k141_16_50.